One subsystem of SRR9275104.asm1 (Gibbons-Lab/2021_microbiome_course_data), a genome-scale metabolic model of an organism or community that the file does not name: 4 reactions and 2 genes.
The model file names no subsystems; reactions are grouped by the subsystem or pathway that their identifiers have in BiGG, VMH, KEGG or MetaCyc, so a group may be only a fragment of its pathway.

1. Hydroxymethylpyrimidine kinase (CTP)
   4-Amino-5-hydroxymethyl-2-methylpyrimidine + CTP -> 4-Amino-2-methyl-5-phosphomethylpyrimidine + CDP + H+  (cytosol)
   Genes: k141_46_45

2. Hydroxymethylpyrimidine kinase (UTP)
   4-Amino-5-hydroxymethyl-2-methylpyrimidine + UTP -> 4-Amino-2-methyl-5-phosphomethylpyrimidine + H+ + UDP  (cytosol)
   Genes: k141_46_45

3. Hydroxymethylpyrimidine kinase (GTP)
   4-Amino-5-hydroxymethyl-2-methylpyrimidine + GTP -> 4-Amino-2-methyl-5-phosphomethylpyrimidine + GDP + H+  (cytosol)
   Genes: k141_46_45

4. Phosphopantothenate-cysteine ligase, EC 6.3.2.5
   D-4'-Phosphopantothenate + CTP + L-Cysteine -> N-((R)-4-Phosphopantothenoyl)-L-cysteine + CDP + H+ + Phosphate  (cytosol)
   Genes: k141_30_95

Genes: k141_46_45, k141_30_95

Subsystem: Vitamins and Cofactor Biosynthesis